# Metabolic pathways - Falco cherrug (Saker falcon) (part 6 of 13)
KEGG pathway fch01100
Organism: Falco cherrug (Saker falcon) (Eukaryotes > Animals > Birds > Falconiformes)
Genes are placed on KEGG's reference pathway by orthology. The organism may not use every step.

Photorespiration (module M00532, partly present)
(10) From the product of step 7: Glycine <=> Ammonia. Reaction R01221 (GLDC, DLD, AMT, GCSH), as in step 4 of module M00621.

NAD biosynthesis, tryptophan => quinolinate => NAD (module M00912, partly present)
(1) L-Tryptophan <=> L-Formylkynurenine. Reaction R00678 (TDO2, IDO2), as in step 1 of module M00038.
(2) L-Formylkynurenine <=> L-Kynurenine. Reaction R01959 (AFMID), as in step 2 of module M00038.
(3) L-Kynurenine <=> 3-Hydroxy-L-kynurenine. Reaction R01960 (KMO), as in step 3 of module M00038.
(4) 3-Hydroxy-L-kynurenine <=> 3-Hydroxyanthranilate. Reaction R02668 (KYNU), as in step 4 of module M00038.
(5) 3-Hydroxyanthranilate <=> 2-Amino-3-carboxymuconate semialdehyde. Reaction R02665 (HAAO), as in step 5 of module M00038.
(6) 2-Amino-3-carboxymuconate semialdehyde <=> Quinolinate. Quinolinate + H2O <=> 2-Amino-3-carboxymuconate semialdehyde (R04293). Non-enzymatic.
(7) Quinolinate <=> Nicotinate D-ribonucleotide. Reaction R03348. No gene is listed for this step.
(8) Nicotinate D-ribonucleotide <=> Deamino-NAD+. ATP + Nicotinate D-ribonucleotide <=> Diphosphate + Deamino-NAD+ (R03005, EC 2.7.7.1, 2.7.7.18). Catalysed by nicotinamide mononucleotide adenylyltransferase: NMNAT1 (102050330), NMNAT2 (102055999), NMNAT3 (102056443).
(9) Deamino-NAD+ <=> NAD+. ATP + Deamino-NAD+ + L-Glutamine + H2O <=> AMP + Diphosphate + NAD+ + L-Glutamate (R00257, EC 6.3.5.1). Catalysed by NAD+ synthase (glutamine-hydrolysing): NADSYN1 (102055965).

De novo pyrimidine biosynthesis, glutamine (+ PRPP) => UMP (module M00051, partly present)
(1) L-Glutamine <=> Carbamoyl phosphate. 2 ATP + L-Glutamine + HCO3- + H2O <=> 2 ADP + Orthophosphate + L-Glutamate + Carbamoyl phosphate (R00575, EC 6.3.5.5). Catalysed by carbamoyl-phosphate synthase / aspartate carbamoyltransferase / dihydroorotase: CAD (102055000).
(2) Carbamoyl phosphate <=> N-Carbamoyl-L-aspartate. Carbamoyl phosphate + L-Aspartate <=> Orthophosphate + N-Carbamoyl-L-aspartate (R01397, EC 2.1.3.2). Catalysed by carbamoyl-phosphate synthase / aspartate carbamoyltransferase / dihydroorotase: CAD.
(3) N-Carbamoyl-L-aspartate <=> (S)-Dihydroorotate. (S)-Dihydroorotate + H2O <=> N-Carbamoyl-L-aspartate (R01993, EC 3.5.2.3). Catalysed by carbamoyl-phosphate synthase / aspartate carbamoyltransferase / dihydroorotase: CAD.
(4) (S)-Dihydroorotate <=> Orotate. (S)-Dihydroorotate + Quinone <=> Orotate + Hydroquinone (R01868, EC 1.3.5.2). Catalysed by dihydroorotate dehydrogenase: DHODH (102059663).
(5) Orotate + 5-Phospho-alpha-D-ribose 1-diphosphate <=> Orotidine 5'-phosphate. Orotidine 5'-phosphate + Diphosphate <=> Orotate + 5-Phospho-alpha-D-ribose 1-diphosphate (R01870, EC 2.4.2.10). Catalysed by uridine monophosphate synthetase: UMPS (102047938).
(6) Orotidine 5'-phosphate <=> UMP. Orotidine 5'-phosphate <=> UMP + CO2 (R00965, EC 4.1.1.23). Catalysed by uridine monophosphate synthetase: UMPS.

Malonate semialdehyde pathway, propanoyl-CoA => acetyl-CoA (module M00013, partly present)
(1) Propanoyl-CoA <=> Propenoyl-CoA. Electron-transferring flavoprotein + Propanoyl-CoA <=> Reduced electron-transferring flavoprotein + Propenoyl-CoA (R04432, EC 1.3.8.1). Catalysed by butyryl-CoA dehydrogenase: ACADS. Alternatively: Propanoyl-CoA + Oxygen <=> Propenoyl-CoA + Hydrogen peroxide (R12356, EC 1.3.3.6). Catalysed by acyl-CoA oxidase: ACOX3, ACOX1.
(2) Propenoyl-CoA <=> 3-Hydroxypropionyl-CoA. 3-Hydroxypropionyl-CoA <=> Propenoyl-CoA + H2O (R03045, EC 4.2.1.17). Catalysed by enoyl-CoA hydratase: ECHS1; enoyl-CoA hydratase / 3-hydroxyacyl-CoA dehydrogenase / 3,2-trans-enoyl-CoA isomerase: EHHADH; enoyl-CoA hydratase / long-chain 3-hydroxyacyl-CoA dehydrogenase: HADHA.
(3) 3-Hydroxypropionyl-CoA <=> 3-Hydroxypropanoate. 3-Hydroxypropanoate + CoA <=> 3-Hydroxypropionyl-CoA + H2O (R03158, EC 3.1.2.4). Catalysed by 3-hydroxyisobutyryl-CoA hydrolase: HIBCH (102059864).
(4) 3-Hydroxypropanoate <=> 3-Oxopropanoate. Reaction R01608. No gene is listed for this step.
(5) 3-Oxopropanoate <=> Acetyl-CoA. 3-Oxopropanoate + CoA + NAD+ <=> Acetyl-CoA + CO2 + NADH + H+ (R00705, EC 1.2.1.18, 1.2.1.27). Catalysed by malonate-semialdehyde dehydrogenase (acetylating) / methylmalonate-semialdehyde dehydrogenase: ALDH6A1 (102047071). Alternatively: 3-Oxopropanoate + CoA + NADP+ <=> Acetyl-CoA + CO2 + NADPH + H+ (R00706, EC 1.2.1.18). Catalysed by malonate-semialdehyde dehydrogenase (acetylating) / methylmalonate-semialdehyde dehydrogenase: ALDH6A1.

C5 isoprenoid biosynthesis, mevalonate pathway (module M00095, partly present)
(1) Acetyl-CoA <=> Acetoacetyl-CoA. Reaction R00238 (ACAT2, ACAT1, ACAA2, HADHB, ACAA1), as in step 28 of module M00087.
(2) Acetoacetyl-CoA + Acetyl-CoA <=> (S)-3-Hydroxy-3-methylglutaryl-CoA. (S)-3-Hydroxy-3-methylglutaryl-CoA + CoA <=> Acetyl-CoA + H2O + Acetoacetyl-CoA (R01978, EC 2.3.3.10). Catalysed by hydroxymethylglutaryl-CoA synthase: HMGCS1 (102050728), HMGCS2 (102054549).
(3) (S)-3-Hydroxy-3-methylglutaryl-CoA <=> (R)-Mevalonate. (R)-Mevalonate + CoA + 2 NADP+ <=> (S)-3-Hydroxy-3-methylglutaryl-CoA + 2 NADPH + 2 H+ (R02082, EC 1.1.1.34). Catalysed by hydroxymethylglutaryl-CoA reductase (NADPH): HMGCR (102052105).
(4) (R)-Mevalonate <=> (R)-5-Phosphomevalonate. ATP + (R)-Mevalonate <=> ADP + (R)-5-Phosphomevalonate (R02245, EC 2.7.1.36). Catalysed by mevalonate kinase: MVK (102057199).
(5) (R)-5-Phosphomevalonate <=> (R)-5-Diphosphomevalonate. Reaction R03245. No gene is listed for this step.
(6) (R)-5-Diphosphomevalonate <=> Isopentenyl diphosphate. ATP + (R)-5-Diphosphomevalonate <=> ADP + Orthophosphate + Isopentenyl diphosphate + CO2 (R01121, EC 4.1.1.33). Catalysed by diphosphomevalonate decarboxylase: MVD (102051678).
(7) Isopentenyl diphosphate <=> Dimethylallyl diphosphate (R01123, EC 5.3.3.2). Catalysed by isopentenyl-diphosphate Delta-isomerase: IDI1 (102059807).

Heme biosynthesis, bacteria, glutamyl-tRNA => coproporphyrin III => heme (module M00926, partly present)
(1) L-Glutamyl-tRNA(Glu) <=> (S)-4-Amino-5-oxopentanoate. Reaction R04109. No gene is listed for this step.
(2) (S)-4-Amino-5-oxopentanoate <=> 5-Aminolevulinate. Reaction R02272. No gene is listed for this step.
(3) 5-Aminolevulinate <=> Porphobilinogen. Reaction R00036 (ALAD), as in step 2 of module M00868.
(4) Porphobilinogen <=> Hydroxymethylbilane. Reaction R00084 (HMBS), as in step 3 of module M00868.
(5) Hydroxymethylbilane <=> Uroporphyrinogen III. Reaction R03165 (UROS), as in step 4 of module M00868.
(6) Uroporphyrinogen III <=> Coproporphyrinogen III. Reaction R03197 (UROD), as in step 5 of module M00868.
(7) Coproporphyrinogen III <=> Coproporphyrin III. Coproporphyrinogen III + 3 Oxygen <=> Coproporphyrin III + 3 Hydrogen peroxide (R04178, EC 1.3.3.15). Catalysed by protoporphyrinogen/coproporphyrinogen III oxidase: PPOX.
(8) Coproporphyrin III <=> Fe-coproporphyrin III. Fe-coproporphyrin III + 2 H+ <=> Coproporphyrin III + Fe2+ (R11329, EC 4.99.1.9). Catalysed by protoporphyrin/coproporphyrin ferrochelatase: FECH.
(9) Fe-coproporphyrin III <=> Heme. Reaction R11522. No gene is listed for this step.

C19-Steroid hormone biosynthesis (androgen backdoor pathway), pregnenolone => androsterone => dihydrotestosterone (module M00977, partly present)
(1) Pregnenolone <=> 17alpha-Hydroxypregnenolone. Reaction R03783 (102054501), as in step 1 of module M00110.
(2) 17alpha-Hydroxypregnenolone <=> 17alpha-Hydroxyprogesterone. 17alpha-Hydroxypregnenolone + NAD+ <=> 17alpha-Hydroxyprogesterone + NADH + H+ (R03327, EC 1.1.1.145, 5.3.3.1). Catalysed by 3beta-hydroxy-Delta5-steroid dehydrogenase / steroid Delta-isomerase: 102052697.
(3) 17alpha-Hydroxyprogesterone <=> 5alpha-Pregnan-17alpha-ol-3,20-dione. 5alpha-Pregnan-17alpha-ol-3,20-dione + NADP+ <=> 17alpha-Hydroxyprogesterone + NADPH + H+ (R13215, EC 1.3.1.22). Catalysed by 3-oxo-5-alpha-steroid 4-dehydrogenase 1: SRD5A1.
(4) 5alpha-Pregnan-17alpha-ol-3,20-dione <=> 5alpha-Pregnane-3alpha,17alpha-diol-20-one. Reaction R13216 or R13217. No gene is listed for this step.
(5) 5alpha-Pregnane-3alpha,17alpha-diol-20-one <=> Androsterone. 5alpha-Pregnane-3alpha,17alpha-diol-20-one + [Reduced NADPH---hemoprotein reductase] + Oxygen <=> Androsterone + Acetate + [Oxidized NADPH---hemoprotein reductase] + H2O (R13218, EC 1.14.14.32). Catalysed by steroid 17alpha-monooxygenase / 17alpha-hydroxyprogesterone deacetylase: 102054501.
(6) Androsterone <=> Androstan-3alpha,17beta-diol. Androstan-3alpha,17beta-diol + NAD+ <=> Androsterone + NADH + H+ (R13039, EC 1.1.1.-). Catalysed by hydroxysteroid 17beta dehydrogenase 11: 102056168. Alternatively: Androsterone + NADPH + H+ <=> Androstan-3alpha,17beta-diol + NADP+ (R13219, EC 1.1.1.64). Catalysed by testosterone 17beta-dehydrogenase (NADP+): HSD17B3.
(7) Androstan-3alpha,17beta-diol <=> Dihydrotestosterone. Reaction R04330 or R08963. No gene is listed for this step.

O-glycan biosynthesis, mucin type core (module M00056, partly present)
(1) [Protein]-L-serine + UDP-N-acetyl-D-galactosamine <=> Tn antigen. UDP-N-acetyl-D-galactosamine + [Protein]-L-serine <=> UDP + Tn antigen (R05907, EC 2.4.1.41). Catalysed by polypeptide N-acetylgalactosaminyltransferase: GALNT17 (102045797), GALNT8 (102045885), GALNT3 (102045982), GALNT11 (102047365), GALNT6 (102047592), GALNT18 (102047920), GALNT16 (102049193), GALNT7 (102049515), GALNTL6 (102049690), GALNT13 (102052348), GALNT10 (102052719), GALNT14 (102054137), GALNT5 (102054888), GALNT1 (102055800), GALNT4 (102056914), GALNT15 (102058112), GALNT2 (102058308), GALNT12 (102059053), GALNT9 (102059600).
(2) Tn antigen <=> Thomsen-Friedenreich antigen. UDP-D-galactose + Tn antigen <=> UDP + Thomsen-Friedenreich antigen (R05908, EC 2.4.1.122). Catalysed by glycoprotein-N-acetylgalactosamine 3-beta-galactosyltransferase: C1GALT1 (102059381); C1GALT1-specific chaperone 1: C1GALT1C1 (102058870).
(3) Thomsen-Friedenreich antigen <=> (Gal)1 (GalNAc)1 (GlcNAc)1 (Ser/Thr)1. UDP-N-acetyl-D-glucosamine + Thomsen-Friedenreich antigen <=> UDP + G00025 (R05912, EC 2.4.1.102). Catalysed by beta-1,3-galactosyl-O-glycosyl-glycoprotein beta-1,6-N-acetylglucosaminyltransferase: GCNT1 (102047162); N-acetylglucosaminyltransferase 3, mucin type: GCNT3 (102058071); beta-1,6-N-acetylglucosaminyltransferase 4: GCNT4 (102055720).
(4) From the product of step 1: Tn antigen <=> (GalNAc)1 (GlcNAc)1 (Ser/Thr)1. Reaction R05909. No gene is listed for this step.
(5) (GalNAc)1 (GlcNAc)1 (Ser/Thr)1 <=> (GalNAc)1 (GlcNAc)2 (Ser/Thr)1. UDP-N-acetyl-D-glucosamine + G00028 <=> UDP + G00029 (R05915, EC 2.4.1.148). Catalysed by N-acetylglucosaminyltransferase 3, mucin type: GCNT3.
(6) From the product of step 1: Tn antigen <=> (GalNAc)1 (GlcNAc)1 (Ser/Thr)1. UDP-N-acetyl-D-glucosamine + Tn antigen <=> UDP + G00031 (R05910, EC 2.4.1.102). Catalysed by beta-1,3-galactosyl-O-glycosyl-glycoprotein beta-1,6-N-acetylglucosaminyltransferase: GCNT1.

C21-Steroid hormone biosynthesis, progesterone => cortisol/cortisone (module M00109, partly present)
(1) Progesterone <=> 17alpha-Hydroxyprogesterone. Progesterone + [Reduced NADPH---hemoprotein reductase] + Oxygen <=> 17alpha-Hydroxyprogesterone + [Oxidized NADPH---hemoprotein reductase] + H2O (R02211, EC 1.14.14.19). Catalysed by steroid 17alpha-monooxygenase / 17alpha-hydroxyprogesterone deacetylase: 102054501.
(2) 17alpha-Hydroxyprogesterone <=> 11-Deoxycortisol. Reaction R03326. No gene is listed for this step.
(3) 11-Deoxycortisol <=> Cortisol. 11-Deoxycortisol + 2 Reduced ferredoxin + Oxygen + 2 H+ <=> Cortisol + 2 Oxidized ferredoxin + H2O (R02843, EC 1.14.15.4). Catalysed by steroid 11beta-monooxygenase: 102046275.
(4) Cortisol <=> Cortisone. Cortisol + NAD+ <=> Cortisone + NADH + H+ (R02834, EC 1.1.1.-). Catalysed by corticosteroid 11-beta-dehydrogenase isozyme 2: HSD11B2 (102059634). Alternatively: Cortisol + NADP+ <=> Cortisone + NADPH + H+ (R02836, EC 1.1.1.146). Catalysed by corticosteroid 11-beta-dehydrogenase isozyme 1: 102051959, HSD11B1L (102052853), HSD11B1 (102053319).

Catecholamine biosynthesis, tyrosine => dopamine => noradrenaline => adrenaline (module M00042, partly present)
(1) L-Tyrosine <=> 3,4-Dihydroxy-L-phenylalanine. L-Tyrosine + Oxygen <=> 3,4-Dihydroxy-L-phenylalanine + H2O (R00731, EC 1.14.18.1). Catalysed by tyrosinase: TYR (102054260). Alternatively: Tetrahydrobiopterin + L-Tyrosine + Oxygen <=> 3,4-Dihydroxy-L-phenylalanine + Dihydrobiopterin + H2O (R01815, EC 1.14.16.2). Catalysed by tyrosine 3-monooxygenase: 102049050, TH (102055136).
(2) 3,4-Dihydroxy-L-phenylalanine <=> Dopamine. 3,4-Dihydroxy-L-phenylalanine <=> Dopamine + CO2 (R02080, EC 4.1.1.28). Catalysed by aromatic-L-amino-acid/L-tryptophan decarboxylase: DDC.
(3) Dopamine <=> L-Noradrenaline. Dopamine + 2 Ascorbate + Oxygen <=> L-Noradrenaline + 2 Monodehydroascorbate + H2O (R02535, EC 1.14.17.1). Catalysed by dopamine beta-monooxygenase: DBH (102048380).
(4) L-Noradrenaline <=> L-Adrenaline. Reaction R02533. No gene is listed for this step.

NAD biosynthesis, aspartate => quinolinate => NAD (module M00115, partly present)
(1) L-Aspartate <=> Iminoaspartate. L-Aspartate + NAD+ <=> Iminoaspartate + NADH + H+ (R07410, EC 1.4.1.21). Catalysed by aspartate dehydrogenase: ASPDH (102051070). Alternatively: L-Aspartate + NADP+ <=> Iminoaspartate + NADPH + H+ (R07407, EC 1.4.1.21). Catalysed by aspartate dehydrogenase: ASPDH.
(2) Iminoaspartate <=> Quinolinate. Reaction R04292. No gene is listed for this step.
(3) Quinolinate <=> Nicotinate D-ribonucleotide. Reaction R03348. No gene is listed for this step.
(4) Nicotinate D-ribonucleotide <=> Deamino-NAD+. Reaction R03005 (NMNAT1, NMNAT2, NMNAT3), as in step 8 of module M00912.
(5) Deamino-NAD+ <=> NAD+. Reaction R00257 (NADSYN1), as in step 9 of module M00912.

Betaine degradation, bacteria, betaine => pyruvate (module M00975, partly present)
(1) Betaine <=> N,N-Dimethylglycine. Reaction R13016. No gene is listed for this step.
(2) N,N-Dimethylglycine <=> Sarcosine. Reaction R01565 (DMGDH), as in step 2 of module M00974.
(3) Sarcosine <=> Glycine. Sarcosine + H2O + Oxygen <=> Glycine + Formaldehyde + Hydrogen peroxide (R00610, EC 1.5.3.1). Catalysed by sarcosine oxidase / L-pipecolate oxidase: PIPOX (102050170).
(4) Glycine <=> L-Serine. Reaction R00945 (SHMT2, SHMT1), as in step 1 of module M00141.
(5) L-Serine <=> Pyruvate. L-Serine <=> Pyruvate + Ammonia (R00220, EC 4.3.1.17, 4.3.1.19). Catalysed by threonine dehydratase: 102048466; L-serine/L-threonine ammonia-lyase: SDSL (102058625).

Inositol phosphate metabolism, Ins(1,3,4,5)P4 => Ins(1,3,4)P3 => myo-inositol (module M00131, partly present)
(1) 1D-myo-Inositol 1,3,4,5-tetrakisphosphate <=> 1D-myo-Inositol 1,3,4-trisphosphate. 1D-myo-Inositol 1,3,4,5-tetrakisphosphate + H2O <=> 1D-myo-Inositol 1,3,4-trisphosphate + Orthophosphate (R03430, EC 3.1.3.56). Catalysed by inositol polyphosphate 5-phosphatase INPP5A: INPP5A (102054445); inositol polyphosphate 5-phosphatase INPP5J/K: INPP5J (102050343), INPP5K (102052658).
(2) 1D-myo-Inositol 1,3,4-trisphosphate <=> D-myo-Inositol 3,4-bisphosphate. Reaction R03427. No gene is listed for this step.
(3) D-myo-Inositol 3,4-bisphosphate <=> 1D-myo-Inositol 3-phosphate. D-myo-Inositol 3,4-bisphosphate + H2O <=> 1D-myo-Inositol 3-phosphate + Orthophosphate (R04372, EC 3.1.3.66). Catalysed by inositol polyphosphate-4-phosphatase: INPP4B (102045868), INPP4A (102052619).
(4) 1D-myo-Inositol 3-phosphate <=> myo-Inositol. 1D-myo-Inositol 3-phosphate + H2O <=> myo-Inositol + Orthophosphate (R01187, EC 3.1.3.25). Catalysed by myo-inositol-1(or 4)-monophosphatase: IMPA1 (102047832), IMPA2 (102049558).

Lipoic acid biosynthesis, plants and bacteria, octanoyl-ACP => dihydrolipoyl-E2/H (module M00881, partly present)
(1) Octanoyl-[acp] <=> [Lipoyl-carrier protein E2]-N6-octanoyl-L-lysine. Octanoyl-[acp] + Lipoyl-carrier protein E2 <=> [Lipoyl-carrier protein E2]-N6-octanoyl-L-lysine + Acyl-carrier protein (R12427, EC 2.3.1.181). Catalysed by lipoyltransferase 1: LIPT1 (102053312).
(2) [Lipoyl-carrier protein E2]-N6-octanoyl-L-lysine <=> Enzyme N6-(dihydrolipoyl)lysine. [Lipoyl-carrier protein E2]-N6-octanoyl-L-lysine + [Fe-S] cluster scaffold protein carrying a [4Fe-4S]2+ cluster + 2 S-Adenosyl-L-methionine + 2 Reduced [2Fe-2S] ferredoxin + 8 H+ <=> Enzyme N6-(dihydrolipoyl)lysine + [Fe-S] cluster scaffold protein + 2 Hydrogen sulfide + 4 Fe2+ + 2 L-Methionine + 2 5'-Deoxyadenosine + 2 Oxidized [2Fe-2S] ferredoxin (R12423, EC 2.8.1.8). Catalysed by lipoyl synthase: LIAS (102059166).
(3) From the substrate of step 1: Octanoyl-[acp] <=> [Glycine cleavage system H]-N6-octanoyl-L-lysine. Reaction R12428. No gene is listed for this step.
(4) [Glycine cleavage system H]-N6-octanoyl-L-lysine <=> Dihydrolipoylprotein. [Glycine cleavage system H]-N6-octanoyl-L-lysine + [Fe-S] cluster scaffold protein carrying a [4Fe-4S]2+ cluster + 2 S-Adenosyl-L-methionine + 2 Reduced [2Fe-2S] ferredoxin + 8 H+ <=> Dihydrolipoylprotein + [Fe-S] cluster scaffold protein + 2 Hydrogen sulfide + 4 Fe2+ + 2 L-Methionine + 2 5'-Deoxyadenosine + 2 Oxidized [2Fe-2S] ferredoxin (R12424, EC 2.8.1.8). Catalysed by lipoyl synthase: LIAS.

Glycosaminoglycan biosynthesis, linkage tetrasaccharide (module M00057, partly present)
(1) [Protein]-L-serine <=> (Xyl)1 (Ser)1. UDP-D-xylose + [Protein]-L-serine <=> UDP + G00154 (R05925, EC 2.4.2.26). Catalysed by protein xylosyltransferase: XYLT1 (102051439), XYLT2 (102060281).
(2) (Xyl)1 (Ser)1 <=> (Gal)1 (Xyl)1 (Ser)1. Reaction R05926. No gene is listed for this step.
(3) (Gal)1 (Xyl)1 (Ser)1 <=> (Gal)2 (Xyl)1 (Ser)1. UDP-D-galactose + G00155 <=> UDP + G00156 (R05927, EC 2.4.1.134). Catalysed by galactosylxylosylprotein 3-beta-galactosyltransferase: B3GALT6 (102056999).
(4) (Gal)2 (Xyl)1 (Ser)1 <=> (Gal)2 (GlcA)1 (Xyl)1 (Ser)1. Reaction R05928. No gene is listed for this step.

Conjugated bile acid biosynthesis, cholate => taurocholate/glycocholate (module M00106, partly present)
(1) Cholic acid <=> Choloyl-CoA. Reaction R02794. No gene is listed for this step.
(2) Choloyl-CoA <=> Taurocholate. Choloyl-CoA + Taurine <=> CoA + Taurocholate (R03720, EC 2.3.1.65). Catalysed by bile acid-CoA:amino acid N-acyltransferase: 102059453.
(3) From the product of step 1: Choloyl-CoA <=> Glycocholate. Choloyl-CoA + Glycine <=> CoA + Glycocholate (R03718, EC 2.3.1.65). Catalysed by bile acid-CoA:amino acid N-acyltransferase: 102059453.

Phosphatidylethanolamine (PE) biosynthesis, PA => PS => PE (module M00093, partly present)
(1) Phosphatidate <=> CDP-diacylglycerol. CTP + Phosphatidate <=> Diphosphate + CDP-diacylglycerol (R01799, EC 2.7.7.41). Catalysed by phosphatidate cytidylyltransferase: CDS1 (102046037), CDS2 (102047403).
(2) CDP-diacylglycerol <=> Phosphatidylserine. Reaction R01800. No gene is listed for this step.
(3) Phosphatidylserine <=> Phosphatidylethanolamine. Phosphatidylserine <=> Phosphatidylethanolamine + CO2 (R02055, EC 4.1.1.65). Catalysed by phosphatidylserine decarboxylase: PISD (102054528).

Further reactions
- Obtusifoliol <=> 4alpha-Methyl-5alpha-ergosta-8,14,24(28)-trien-3beta-ol. Obtusifoliol + 3 [Reduced NADPH---hemoprotein reductase] + 3 Oxygen <=> 4alpha-Methyl-5alpha-ergosta-8,14,24(28)-trien-3beta-ol + Formate + 3 [Oxidized NADPH---hemoprotein reductase] + 4 H2O (R05731, EC 1.14.14.154). Catalysed by sterol 14alpha-demethylase: 102048344.
- Delta7-Avenasterol <=> 5-Dehydroavenasterol. Delta7-Avenasterol + 2 Ferrocytochrome b5 + Oxygen + 2 H+ <=> 5-Dehydroavenasterol + 2 Ferricytochrome b5 + 2 H2O (R07486, EC 1.14.19.20). Catalysed by Delta7-sterol 5-desaturase: SC5D.
- 5-Dehydroavenasterol <=> Isofucosterol (R07487, EC 1.3.1.21). Catalysed by 7-dehydrocholesterol reductase: DHCR7.
- Isofucosterol <=> beta-Sitosterol. Isofucosterol + NADPH + H+ <=> beta-Sitosterol + NADP+ (R07488, EC 1.3.1.-). Catalysed by Delta24-sterol reductase: DHCR24.
- Episterol <=> 5-Dehydroepisterol. Episterol + 2 Ferrocytochrome b5 + Oxygen + 2 H+ <=> 5-Dehydroepisterol + 2 Ferricytochrome b5 + 2 H2O (R07491, EC 1.14.19.20). Catalysed by Delta7-sterol 5-desaturase: SC5D.
- 5-Dehydroepisterol <=> 24-Methylenecholesterol (R07492, EC 1.3.1.21). Catalysed by 7-dehydrocholesterol reductase: DHCR7.
- 24-Methylenecholesterol <=> Campesterol. 24-Methylenecholesterol + NADPH + H+ <=> Campesterol + NADP+ (R07493, EC 1.3.1.-). Catalysed by Delta24-sterol reductase: DHCR24.
- (3S)-Citramalyl-CoA <=> Acetyl-CoA + Pyruvate (R00237, EC 4.1.3.25). Catalysed by (S)-citramalyl-CoA lyase: CLYBL (102059929).
- OPC8-CoA <=> trans-2-Enoyl-OPC8-CoA. OPC8-CoA + FAD <=> trans-2-Enoyl-OPC8-CoA + FADH2 (R07888, EC 1.3.3.6). Catalysed by acyl-CoA oxidase: ACOX3, ACOX1.
- 3-Oxo-OPC8-CoA <=> OPC6-CoA. OPC6-CoA + Acetyl-CoA <=> CoA + 3-Oxo-OPC8-CoA (R07891, EC 2.3.1.16). Catalysed by acetyl-CoA acyltransferase 1: ACAA1.
- OPC6-CoA <=> trans-2-Enoyl-OPC6-CoA. OPC6-CoA + FAD <=> trans-2-Enoyl-OPC6-CoA + FADH2 (R07892, EC 1.3.3.6). Catalysed by acyl-CoA oxidase: ACOX3, ACOX1.
- 3-Oxo-OPC6-CoA <=> OPC4-CoA. OPC4-CoA + Acetyl-CoA <=> CoA + 3-Oxo-OPC6-CoA (R07895, EC 2.3.1.16). Catalysed by acetyl-CoA acyltransferase 1: ACAA1.
- OPC4-CoA <=> trans-2-Enoyl-OPC4-CoA. OPC4-CoA + FAD <=> trans-2-Enoyl-OPC4-CoA + FADH2 (R07896, EC 1.3.3.6). Catalysed by acyl-CoA oxidase: ACOX3, ACOX1.
- 3-Oxo-OPC4-CoA <=> (+)-7-Isojasmonic acid CoA. (+)-7-Isojasmonic acid CoA + Acetyl-CoA <=> CoA + 3-Oxo-OPC4-CoA (R07899, EC 2.3.1.16). Catalysed by acetyl-CoA acyltransferase 1: ACAA1.
- Citrate <=> Acetyl-CoA. ATP + Citrate + CoA <=> ADP + Orthophosphate + Acetyl-CoA + Oxaloacetate (R00352, EC 2.3.3.8). Catalysed by ATP citrate (pro-S)-lyase: ACLY (102047351).
- (2S)-Ethylmalonyl-CoA <=> (2R)-Ethylmalonyl-CoA (R09979, EC 5.1.99.1). Catalysed by methylmalonyl-CoA/ethylmalonyl-CoA epimerase: MCEE.
- 2-Oxoglutarate <=> L-Glutamate. L-Glutamate + NADP+ + H2O <=> 2-Oxoglutarate + Ammonia + NADPH + H+ (R00248, EC 1.4.1.3). Catalysed by glutamate dehydrogenase (NAD(P)+): GLUD1 (102045899).
- D-Erythrose 4-phosphate + Glycerone phosphate <=> Sedoheptulose 1,7-bisphosphate. Sedoheptulose 1,7-bisphosphate <=> Glycerone phosphate + D-Erythrose 4-phosphate (R01829, EC 4.1.2.13). Catalysed by fructose-bisphosphate aldolase, class I: 102049098, ALDOB, ALDOC.
- 3-Methyl-2-oxobutanoic acid <=> L-Valine. L-Valine + 2-Oxoglutarate <=> 3-Methyl-2-oxobutanoic acid + L-Glutamate (R01214, EC 2.6.1.42). Catalysed by branched-chain amino acid aminotransferase: BCAT1.
- (S)-3-Methyl-2-oxopentanoic acid <=> L-Isoleucine. L-Isoleucine + 2-Oxoglutarate <=> (S)-3-Methyl-2-oxopentanoic acid + L-Glutamate (R02199, EC 2.6.1.42). Catalysed by branched-chain amino acid aminotransferase: BCAT1.
- D-Glycerate <=> 2-Phospho-D-glycerate. D-Glycerate + ATP <=> 2-Phospho-D-glycerate + ADP (R08572, EC 2.7.1.165). Catalysed by glycerate 2-kinase: GLYCTK (102057223).
- L-Glutamate <=> L-Glutamyl-tRNA(Glu). tRNA(Glu) + L-Glutamate + ATP <=> L-Glutamyl-tRNA(Glu) + Diphosphate + AMP (R05578, EC 6.1.1.17). Catalysed by glutamyl-tRNA synthetase: EARS2 (102046159); bifunctional glutamyl/prolyl-tRNA synthetase: EPRS1 (102049275).
- Malonyl-[acp] methyl ester <=> 3-Ketoglutaryl-[acp] methyl ester. Malonyl-[acp] methyl ester + Malonyl-[acyl-carrier protein] <=> 3-Ketoglutaryl-[acp] methyl ester + CO2 + Acyl-carrier protein (R10115, EC 2.3.1.179). Catalysed by 3-oxoacyl-[acyl-carrier-protein] synthase II: OXSM.
- Glutaryl-[acp] methyl ester <=> 3-Ketopimeloyl-[acp] methyl ester. Glutaryl-[acp] methyl ester + Malonyl-[acyl-carrier protein] <=> 3-Ketopimeloyl-[acp] methyl ester + CO2 + Acyl-carrier protein (R10119, EC 2.3.1.179). Catalysed by 3-oxoacyl-[acyl-carrier-protein] synthase II: OXSM.
- alpha-D-Sedoheptulopyranose 7-phosphate <=> 2-epi-5-epi-Valiolone. alpha-D-Sedoheptulopyranose 7-phosphate <=> 2-epi-5-epi-Valiolone + Orthophosphate (R10937, EC 4.2.3.152). Catalysed by 2-epi-5-epi-valiolone synthase: 102050204.
- Dodecanoyl-[acyl-carrier protein] <=> Dodecanoic acid. Dodecanoyl-[acyl-carrier protein] + H2O <=> Acyl-carrier protein + Dodecanoic acid (R04014, EC 3.1.2.21). Catalysed by medium-chain acyl-[acyl-carrier-protein] hydrolase: OLAH (102058635).
- Uridine <=> alpha-D-Ribose 1-phosphate. Uridine + Orthophosphate <=> Uracil + alpha-D-Ribose 1-phosphate (R01876, EC 2.4.2.3). Catalysed by uridine phosphorylase: UPP1 (102046983), UPP2 (102055231).
- Riboflavin <=> FMN. ATP + Riboflavin <=> ADP + FMN (R00549, EC 2.7.1.26). Catalysed by riboflavin kinase: RFK (102049691).
- FMN <=> FAD. ATP + FMN <=> Diphosphate + FAD (R00161, EC 2.7.7.2). Catalysed by FAD synthetase: FLAD1 (102048582).
- 5-Methoxy-2-methyl-3-(all-trans-polyprenyl)benzene-1,4-diol <=> 3-Demethylubiquinol. 5-Methoxy-2-methyl-3-(all-trans-polyprenyl)benzene-1,4-diol + Reduced acceptor + Oxygen <=> 3-Demethylubiquinol + Acceptor + H2O (R12067, EC 1.14.99.60). Catalysed by 3-demethoxyubiquinol 3-hydroxylase: COQ7.
- L-Cystathionine <=> L-Homocysteine. L-Cystathionine + H2O <=> L-Homocysteine + Ammonia + Pyruvate (R01286, EC 4.4.1.13). Catalysed by kynurenine---oxoglutarate transaminase / cysteine-S-conjugate beta-lyase / glutamine---phenylpyruvate transaminase: KYAT1 (102052592), KYAT3 (102055107).
- L-Homocysteine <=> L-Methionine. 5-Methyltetrahydrofolate + L-Homocysteine <=> Tetrahydrofolate + L-Methionine (R00946, EC 2.1.1.13). Catalysed by 5-methyltetrahydrofolate--homocysteine methyltransferase: MTR (102053804).
- Cob(II)yrinate a,c diamide <=> Adenosyl cobyrinate a,c diamide. 2 ATP + 2 Cob(II)yrinate a,c diamide + [Reduced NADPH---hemoprotein reductase] <=> 2 Triphosphate + 2 Adenosyl cobyrinate a,c diamide + [Oxidized NADPH---hemoprotein reductase] (R12184, EC 2.5.1.17). Catalysed by cob(I)alamin adenosyltransferase: MMAB (102057371).
- 5-Carboxy-2-pentenoyl-CoA <=> (3S)-3-Hydroxyadipyl-CoA. 5-Carboxy-2-pentenoyl-CoA + H2O <=> (3S)-3-Hydroxyadipyl-CoA (R06942, EC 4.2.1.17). Catalysed by enoyl-CoA hydratase: ECHS1; enoyl-CoA hydratase / 3-hydroxyacyl-CoA dehydrogenase / 3,2-trans-enoyl-CoA isomerase: EHHADH; enoyl-CoA hydratase / long-chain 3-hydroxyacyl-CoA dehydrogenase: HADHA.
- (3S)-3-Hydroxyadipyl-CoA <=> 3-Oxoadipyl-CoA. (3S)-3-Hydroxyadipyl-CoA + NAD+ <=> 3-Oxoadipyl-CoA + NADH + H+ (R06941, EC 1.1.1.35). Catalysed by 3-hydroxyacyl-CoA dehydrogenase: HADH; enoyl-CoA hydratase / 3-hydroxyacyl-CoA dehydrogenase / 3,2-trans-enoyl-CoA isomerase: EHHADH.
- D-Fructose 6-phosphate <=> D-Mannose 6-phosphate. D-Mannose 6-phosphate <=> D-Fructose 6-phosphate (R00772, EC 5.3.1.8). Catalysed by mannose-6-phosphate isomerase: MPI (102048942).
- Oxaloacetate <=> L-Aspartate. L-Aspartate + 2-Oxoglutarate <=> Oxaloacetate + L-Glutamate (R00355, EC 2.6.1.1). Catalysed by aspartate aminotransferase, cytoplasmic: GOT1; aspartate aminotransferase, mitochondrial: GOT2.
- Pyruvate <=> L-Alanine. L-Alanine + 2-Oxoglutarate <=> Pyruvate + L-Glutamate (R00258, EC 2.6.1.2). Catalysed by alanine transaminase: 102048849, GPT2 (102058571).
- (R)-4'-Phosphopantothenoyl-L-cysteine <=> Pantetheine 4'-phosphate. (R)-4'-Phosphopantothenoyl-L-cysteine <=> Pantetheine 4'-phosphate + CO2 (R03269, EC 4.1.1.36). Catalysed by phosphopantothenoylcysteine decarboxylase: PPCDC (102055482).
- Pantetheine 4'-phosphate <=> Dephospho-CoA. ATP + Pantetheine 4'-phosphate <=> Diphosphate + Dephospho-CoA (R03035, EC 2.7.7.3). Catalysed by phosphopantetheine adenylyltransferase / dephospho-CoA kinase: COASY (102049823).
- 7,8-Dihydroneopterin 3'-triphosphate <=> 6-Carboxy-5,6,7,8-tetrahydropterin. 7,8-Dihydroneopterin 3'-triphosphate + H2O <=> 6-Carboxy-5,6,7,8-tetrahydropterin + Acetaldehyde + Triphosphate (R09959, EC 4.1.2.50). Catalysed by 6-pyruvoyltetrahydropterin/6-carboxytetrahydropterin synthase: PTS.
- Acetate <=> Acetyl-CoA. ATP + Acetate + CoA <=> AMP + Diphosphate + Acetyl-CoA (R00235, EC 6.2.1.1). Catalysed by acetyl-CoA synthetase: ACSS1 (102045935), 102046722, ACSS2 (102049547).
- 2-Oxo-3-hydroxy-4-phosphobutanoate <=> O-Phospho-4-hydroxy-L-threonine. O-Phospho-4-hydroxy-L-threonine + 2-Oxoglutarate <=> 2-Oxo-3-hydroxy-4-phosphobutanoate + L-Glutamate (R05085, EC 2.6.1.52). Catalysed by phosphoserine aminotransferase: PSAT1.
- Pyridoxine phosphate <=> Pyridoxal phosphate. Pyridoxine phosphate + Oxygen <=> Hydrogen peroxide + Pyridoxal phosphate (R00278, EC 1.4.3.5). Catalysed by pyridoxamine 5'-phosphate oxidase: PNPO (102057179).
- Thiamin monophosphate <=> Thiamine. Thiamin monophosphate + H2O <=> Thiamine + Orthophosphate (R02135, EC 3.1.3.1, 3.1.3.2). Catalysed by alkaline phosphatase: 102048423, ALPL, 102057232; low molecular weight phosphotyrosine protein phosphatase: ACP1 (102057401).
- Thiamine <=> Thiamin diphosphate. ATP + Thiamine <=> AMP + Thiamin diphosphate (R00619, EC 2.7.6.2). Catalysed by thiamine pyrophosphokinase: TPK1 (102058511).
- L-Tryptophan <=> Tryptamine. L-Tryptophan <=> Tryptamine + CO2 (R00685, EC 4.1.1.105, 4.1.1.28). Catalysed by aromatic-L-amino-acid/L-tryptophan decarboxylase: DDC.
- 2-trans,6-trans-Farnesal <=> Farnesoic acid. 2-trans,6-trans-Farnesal + NAD+ + H2O <=> Farnesoic acid + NADH + H+ (R08146, EC 1.2.1.3). Catalysed by aldehyde dehydrogenase (NAD+): ALDH2, 102054398.
- L-Threonine <=> 2-Oxobutanoate. L-Threonine <=> 2-Oxobutanoate + Ammonia (R00996, EC 4.3.1.19). Catalysed by threonine dehydratase: 102048466; L-serine/L-threonine ammonia-lyase: SDSL.
- L-Cystathionine <=> L-Cysteine. L-Cystathionine + H2O <=> L-Cysteine + Ammonia + 2-Oxobutanoate (R01001, EC 4.4.1.1). Catalysed by cystathionine gamma-lyase: CTH (102054097).
- L-Tyrosine <=> Tyramine. L-Tyrosine <=> Tyramine + CO2 (R00736, EC 4.1.1.28). Catalysed by aromatic-L-amino-acid/L-tryptophan decarboxylase: DDC.
- Ammonia <=> L-Glutamine. ATP + L-Glutamate + Ammonia <=> ADP + Orthophosphate + L-Glutamine (R00253, EC 6.3.1.2). Catalysed by glutamine synthetase: 102057417, GLUL (102059225).
